AGORA 1.03 Parabacteroides sp. D13: CoA synthesis
Organism: Parabacteroides sp. D13
10 reactions and 9 genes.

- apoprotein + CoA → acyl carrier protein + H+ + adenosine 3,5-bismonophosphate(4-) in the cytosol. acyl-carrier protein synthase (EC 2.7.8.7), no gene assigned.
- 3-methyl-2-oxobutanoate + H2O + 5,10-Methylenetetrahydrofolate → 2-Dehydropantoate + 5,6,7,8-Tetrahydrofolate in the cytosol. 3-methyl-2-oxobutanoate hydroxymethyltransferase (EC 2.1.2.11), encoded by 563193.3.peg.1525.
- 2-Dehydropantoate + H+ + NADPH ⇌ NADP+ + (R)-Pantoate in the cytosol. 2 dehydropantoate 2 reductase, encoded by 563193.3.peg.1166 or 563193.3.peg.3097.
- beta-alanine + ATP + (R)-Pantoate → AMP + H+ + (R)-Pantothenate + Diphosphate in the cytosol. pantothenate synthase (EC 6.3.2.1), encoded by 563193.3.peg.3924.
- ATP + (R)-Pantothenate → D-4-Phosphopantothenate + ADP + H+ in the cytosol. Pantothenate Kinase (EC 2.7.1.33), encoded by 563193.3.peg.2904 or 563193.3.peg.4331.
- D-4-Phosphopantothenate + ATP + L-cysteine → N-((R)-4-Phosphopantothenoyl)-L-cysteine + AMP + H+ + Diphosphate in the cytosol. Phosphopantothenate-Cysteine Ligase (EC 6.3.2, 6.3.2.5), encoded by 563193.3.peg.1452.
- N-((R)-4-Phosphopantothenoyl)-L-cysteine + H+ → CO2 + Pantetheine 4-phosphate in the cytosol. Phosphopantothenoylcysteine Decarboxylase (EC 4.1.1.36), encoded by 563193.3.peg.1452.
- ATP + H+ + Pantetheine 4-phosphate → Dephospho-CoA + Diphosphate in the cytosol. Phosphopantetheine Adenylyltransferase (Ec 2.7.7.3), encoded by 563193.3.peg.147.
- ATP + Dephospho-CoA → ADP + CoA + H+ in the cytosol. Dephospho Coenzyme A Kinase (EC 2.7.1.24), encoded by 563193.3.peg.3316.
- D-4-Phosphopantothenate + CTP + L-cysteine → N-((R)-4-Phosphopantothenoyl)-L-cysteine + CMP + H+ + Diphosphate in the cytosol. (R)-4-Phosphopantothenate:L-Cysteine Ligase Ec:6.3.2.5, encoded by 563193.3.peg.1452.